bin_009 (David-Lee86/min-com-choc): oleate beta-oxidation
Organism: an organism or community that the file does not name
35 reactions and 2 genes.

1. 3-hydroxyacyl CoA reductase
   butanoyl-CoA + an oxidized electron-transfer flavoprotein + H+ <-> crotonyl-CoA + a reduced electron-transfer flavoprotein  (cytosol)

2. (S)-3-hydroxybutanoyl-CoA dehydrogenase
   H2O + crotonyl-CoA -> (S)-3-hydroxybutanoyl-CoA  (cytosol)

3. (S)-3-Hydroxybutanoyl-CoA:NAD+ oxidoreductase
   (S)-3-hydroxybutanoyl-CoA + NAD+ <-> acetoacetyl-CoA + NADH + H+  (cytosol)

4. Acetyl-CoA:acetyl-CoA C-acetyltransferase
   2 acetyl-CoA <-> acetoacetyl-CoA + CoA  (cytosol)

5. acyl coa transferase (c18:1(c9))
   oleate + CoA + ATP -> oleoyl-CoA + AMP + diphosphate  (cytosol)

6. RXN-17775
   oleoyl-CoA + an oxidized electron-transfer flavoprotein + H+ -> (2E,9Z)-octadecenoyl-CoA + a reduced electron-transfer flavoprotein  (cytosol)

7. RXN-17776
   (2E,9Z)-octadecenoyl-CoA + H2O -> (S)-3-hydroxy-(9Z)-octadecenoyl-CoA  (cytosol)
   Genes: (bin_009_contig22_28691_29092_-) or (bin_009_contig22_28069_28566_-)

8. RXN-17777
   NAD+ + (S)-3-hydroxy-(9Z)-octadecenoyl-CoA -> NADH + H+ + 3-oxo-(9Z)-octadecenoyl-CoA  (cytosol)

9. RXN-17778
   3-oxo-(9Z)-octadecenoyl-CoA + CoA -> (7Z)-hexadecenoyl-CoA + acetyl-CoA  (cytosol)

10. Acetyl-CoA:acetyl-CoA C-acetyltransferase
   butanoyl-CoA + acetyl-CoA <-> 3-oxohexanoyl-CoA + CoA  (cytosol)

11. RXN-17779
   (7Z)-hexadecenoyl-CoA + an oxidized electron-transfer flavoprotein + H+ -> (2E,7Z)-hexadecenoyl-CoA + a reduced electron-transfer flavoprotein  (cytosol)

12. RXN-17780
   (2E,7Z)-hexadecenoyl-CoA + H2O -> (S)-3-hydroxy-(7Z)-hexadecenoyl-CoA  (cytosol)
   Genes: (bin_009_contig22_28691_29092_-) or (bin_009_contig22_28069_28566_-)

13. RXN-17781
   (S)-3-hydroxy-(7Z)-hexadecenoyl-CoA + NAD+ -> 3-oxo-(7Z)-hexadecenoyl-CoA + NADH + H+  (cytosol)

14. RXN-17782
   3-oxo-(7Z)-hexadecenoyl-CoA + CoA -> (5Z)-tetradecenoyl-CoA + acetyl-CoA  (cytosol)

15. RXN-17783
   (5Z)-tetradecenoyl-CoA + an oxidized electron-transfer flavoprotein + H+ -> (2E,5Z)-tetradecenoyl-CoA + a reduced electron-transfer flavoprotein  (cytosol)

16. RXN0-5393
   (2E,5Z)-tetradecenoyl-CoA + H2O -> (S)-3-hydroxy-(5Z)-tetradecenoyl-CoA  (cytosol)
   Genes: (bin_009_contig22_28691_29092_-) or (bin_009_contig22_28069_28566_-)

17. RXN-14393
   (S)-3-hydroxy-(5Z)-tetradecenoyl-CoA + NAD+ -> 3-oxo-(5Z)-tetradecenoyl-CoA + NADH + H+  (cytosol)

18. RXN-14394
   3-oxo-(5Z)-tetradecenoyl-CoA + CoA -> (3Z)-dodec-3-enoyl-CoA + acetyl-CoA  (cytosol)

19. 3-cis-Dodecenoyl-CoA delta3-cis-delta2-trans-isomerase
   (3Z)-dodec-3-enoyl-CoA <-> (2E)-dodec-2-enoyl-CoA  (cytosol)

20. (S)-3-Hydroxydodecanoyl-CoA hydro-lyase
   (2E)-dodec-2-enoyl-CoA + H2O -> (S)-3-hydroxydodecanoyl-CoA  (cytosol)
   Genes: (bin_009_contig22_28691_29092_-) or (bin_009_contig22_28069_28566_-)

21. (S)-3-Hydroxydodecanoyl-CoA:NAD+ oxidoreductase
   (S)-3-hydroxydodecanoyl-CoA + NAD+ -> 3-oxododecanoyl-CoA + NADH + H+  (cytosol)

22. decanoyl-CoA C-acyltransferase
   3-oxododecanoyl-CoA + CoA -> decanoyl-CoA + acetyl-CoA  (cytosol)

23. decanoyl-CoA dehydrogenase
   decanoyl-CoA + an oxidized electron-transfer flavoprotein + H+ -> (2E)-dec-2-enoyl-CoA + a reduced electron-transfer flavoprotein  (cytosol)

24. (S)-Hydroxydecanoyl-CoA hydro-lyase
   (2E)-dec-2-enoyl-CoA + H2O -> (S)-3-hydroxydecanoyl-CoA  (cytosol)
   Genes: (bin_009_contig22_28691_29092_-) or (bin_009_contig22_28069_28566_-)

25. (S)-Hydroxydecanoyl-CoA:NAD+ oxidoreductase
   (S)-3-hydroxydecanoyl-CoA + NAD+ -> 3-oxodecanoyl-CoA + NADH + H+  (cytosol)

26. Octanoyl-CoA:acetyl-CoA C-acyltransferase
   3-oxodecanoyl-CoA + CoA -> octanoyl-CoA + acetyl-CoA  (cytosol)

27. RXN-14229
   octanoyl-CoA + an oxidized electron-transfer flavoprotein + H+ -> (2E)-oct-2-enoyl-CoA + a reduced electron-transfer flavoprotein  (cytosol)

28. (S)-Hydroxyoctanoyl-CoA hydro-lyase
   (2E)-oct-2-enoyl-CoA + H2O -> (3S)-3-hydroxyoctanoyl-CoA  (cytosol)
   Genes: (bin_009_contig22_28691_29092_-) or (bin_009_contig22_28069_28566_-)

29. (S)-Hydroxyoctanoyl-CoA:NAD+ oxidoreductase
   (3S)-3-hydroxyoctanoyl-CoA + NAD+ -> 3-oxooctanoyl-CoA + NADH + H+  (cytosol)

30. hexanoyl-CoA C-acyltransferase
   3-oxooctanoyl-CoA + CoA -> hexanoyl-CoA + acetyl-CoA  (cytosol)

31. hexanoyl-CoA dehydrogenase
   hexanoyl-CoA + an oxidized electron-transfer flavoprotein + H+ -> (2E)-hexenoyl-CoA + a reduced electron-transfer flavoprotein  (cytosol)

32. (S)-Hydroxyhexanoyl-CoA hydro-lyase
   (2E)-hexenoyl-CoA + H2O -> (S)-3-hydroxyhexanoyl-CoA  (cytosol)
   Genes: (bin_009_contig22_28691_29092_-) or (bin_009_contig22_28069_28566_-)

33. (S)-Hydroxyhexanoyl-CoA:NAD+ oxidoreductase
   (S)-3-hydroxyhexanoyl-CoA + NAD+ -> 3-oxohexanoyl-CoA + NADH + H+  (cytosol)

34. RXN0-5391
   (2E,5Z)-tetradecenoyl-CoA <-> (3E,5Z)-tetradeca-3,5-dienoyl-CoA  (cytosol)

35. RXN0-5390
   (3E,5Z)-tetradeca-3,5-dienoyl-CoA + H2O -> H+ + (3E,5Z)-tetradeca-3,5-dienoate + CoA  (cytosol)

Genes: bin_009_contig22_28691_29092_-, bin_009_contig22_28069_28566_-